nitric oxide biosynthesis II (mammals) in Ectocarpus
Subsystem of phaeogem Ectocarpus sp3 FEMALE, a genome-scale metabolic model of Ectocarpus. It holds 3 reactions and 5 genes.

reaction | equation | compartment | EC | gene rule | PMID
ARGSUCCINLYA-RXN: N-(L-Argininosuccinate) arginie-lyase | L-arginino-succinate <-> L-arginine + fumarate | cytosol | - | (Ecto_sp3_F_contig15183_3632_1) or (Ecto_sp3_F_contig2983_8792_1) or (Ecto_sp3_F_contig2983_8792_1 and Ecto_sp3_F_contig15183_3632_1) | -
NITRIC-OXIDE-SYNTHASE-RXN: nitric-oxide synthase | 2 L-arginine + 3 NADPH + H+ + 4 dioxygen -> 2 L-citrulline + 2 nitric oxide + 3 NADP+ + 4 H2O | cytosol | - | Ecto_sp3_F_contig4138_11025_1 | -
ARGSUCCINSYN-RXN: L-Citrulline:L-aspartate ligase (AMP-forming) | L-aspartate + L-citrulline + ATP -> H+ + L-arginino-succinate + diphosphate + AMP | cytosol | - | (Ecto_sp3_F_contig2264_6841_1 and Ecto_sp3_F_contig4467_11581_1) or (Ecto_sp3_F_contig2264_6841_1) or (Ecto_sp3_F_contig4467_11581_1) | -

Genes: Ecto_sp3_F_contig15183_3632_1, Ecto_sp3_F_contig2983_8792_1, Ecto_sp3_F_contig2264_6841_1, Ecto_sp3_F_contig4467_11581_1, Ecto_sp3_F_contig4138_11025_1